Nucleotide salvage pathway in Staphylococcus equorum subsp. equorum Mu2
Subsystem of AGORA 1.03 Staphylococcus equorum subsp. equorum Mu2, a genome-scale metabolic model of Staphylococcus equorum subsp. equorum Mu2. It holds 4 reactions and 4 genes.

- Adenine + 5-Phospho-alpha-D-ribose 1-diphosphate → AMP + Diphosphate in the cytosol. Adenine Phosphoribosyltransferase (EC 2.4.2.7, 2.4.2.8), encoded by g.24945.CDS.2382.
- Guanine + 5-Phospho-alpha-D-ribose 1-diphosphate → GMP + Diphosphate in the cytosol. Guanine Phosphoribosyltransferase (EC 2.4.2.22, 2.4.2.7, 2.4.2.8), encoded by g.24945.CDS.2170.
- Hypoxanthine + 5-Phospho-alpha-D-ribose 1-diphosphate → IMP + Diphosphate in the cytosol. Hypoxanthine Phosphoribosyltransferase (Hypoxanthine) (EC 2.4.2.8), encoded by g.24945.CDS.2170.
- 5-Phospho-alpha-D-ribose 1-diphosphate + uracil → Diphosphate + UMP in the cytosol. uracil phosphoribosyltransferase (EC 2.4.2.9), encoded by (g.24945.CDS.148 or g.24945.CDS.2468) and g.24945.CDS.2468.